L-alanine biosynthesis I in an organism or community that the file does not name
Subsystem of R_gnavus (DriesClose/Validation-PaRMMoSaHN), a genome-scale metabolic model of an organism or community that the file does not name. It holds 4 reactions and 2 genes.

reaction | equation | compartment | EC | gene rule | PMID
rxn00806_c0: L-Leucine:2-oxoglutarate aminotransferase | 2-Oxoglutarate + L-Leucine ⇌ L-Glutamate + 4MOP | cytosol | 2.6.1.42 | BPNJPA_04765 | -
rxn00903_c0: L-Valine:2-oxoglutarate aminotransferase | 2-Oxoglutarate + L-Valine ⇌ L-Glutamate + 3-Methyl-2-oxobutanoate | cytosol | 2.6.1.42 | BPNJPA_04765 | -
rxn01575_c0: L-Isoleucine:2-oxoglutarate aminotransferase | 2-Oxoglutarate + L-Isoleucine ⇌ L-Glutamate + 3MOP | cytosol | 2.6.1.42 | BPNJPA_04765 | -
rxn00904_c0: L-Valine:pyruvate aminotransferase | Pyruvate + L-Valine ⇌ L-Alanine + 3-Methyl-2-oxobutanoate | cytosol | 2.6.1.66 | BPNJPA_14310 | -

Genes: BPNJPA_04765, BPNJPA_14310